One subsystem of iOpol_ita (iAMB-RWTH-Aachen/Opol-GSMM), a genome-scale metabolic model of an organism or community that the file does not name: 37 reactions and 42 genes.
The model file names no subsystems; reactions are grouped by the subsystem or pathway that their identifiers have in BiGG, VMH, KEGG or MetaCyc, so a group may be only a fragment of its pathway.

- NAD+ + L-Sorbitol => H+ + NADH + L-Sorbose in the cytosol. L-sorbitol dehydrogenase (L-sorbose-producing) (EC 1.1.1.14), encoded by OGAPODRAFT_23093. NOTES: PAS_chr1-1_0490
- H2O + NADP + Acetaldehyde => 2 H+ + NADPH + Acetate in the cytosol. aldehyde dehydrogenase (acetaldehyde, NADP) (EC 1.2.1.4), encoded by OGAPODRAFT_50694 or OGAPODRAFT_16764 or OGAPODRAFT_16764. NOTES: PAS_chr2-1_0506 or PAS_chr3_0987 or PAS_chr4_0043 or PAS_chr4_0470
- ATP + Deoxyribose => ADP + H+ + 2-Deoxy-D-ribose 5-phosphate in the cytosol. Deoxyribokinase (EC 2.7.1.15), encoded by OGAPODRAFT_16034. NOTES: PAS_chr3_0604
- ATP + D-Tagatose 6-phosphate => ADP + H+ + D-Tagatose 1,6-biphosphate in the cytosol. Phosphofructokinase (EC 2.7.1.11), encoded by OGAPODRAFT_15722 and OGAPODRAFT_16992. NOTES: PAS_chr1-4_0047 and PAS_chr2-1_0402
- 2 Acetaldehyde => (R)-Acetoin in the cytosol. Acetaldehyde condensation, encoded by OGAPODRAFT_99052. NOTES: PAS_chr3_0188
- UDP-glucose => H+ + UDP + 1,6-beta-D-Glucan in the cytosol. 1,6-beta-glucan synthase, encoded by OGAPODRAFT_15039 or OGAPODRAFT_15046. NOTES: PAS_chr4_0508 or PAS_chr3_0929
- H2O + Glycogen => D-Glucose in the vacuole. glucan 1,4-alpha-glucosidase, vacuole, encoded by OGAPODRAFT_98329. NOTES: PAS_chr4_0579
- H2O + 2-Deoxy-D-glucose 6-phosphate => Phosphate + 2-Deoxy-D-glucose in the cytosol. 2-deoxyglucose-6-phosphatase (EC 3.1.3.68), encoded by OGAPODRAFT_91928. NOTES: PAS_chr2-1_0016
- H2O + NAD+ + Acetaldehyde => 2 H+ + NADH + Acetate in the cytosol. aldehyde dehydrogenase (acetaldehyde, NAD) (EC 1.2.1.3), encoded by OGAPODRAFT_92047. NOTES: PAS_chr2-1_0453
- H2O + Dihydroxyacetone phosphate => Phosphate + Dihydroxyacetone in the cytosol. alkaline phosphatase (EC 3.1.3.1), encoded by OGAPODRAFT_99184. NOTES: PAS_chr2-2_0034
- H2O + Cytidine => Cytosine + D-Ribose in the cytosol. Cytidine hydrolase (EC 3.2.2.8), no gene assigned.
- ATP + D-Ribose => ADP + H+ + alpha-D-Ribose 5-phosphate in the cytosol. ribokinase (EC 2.7.1.15), encoded by OGAPODRAFT_16034. NOTES: PAS_chr3_0604
- alpha-D-Ribose 1-phosphate <=> alpha-D-Ribose 5-phosphate in the cytosol. phosphopentomutase (EC 5.4.2.2), encoded by OGAPODRAFT_102034. NOTES: PAS_chr1-4_0264
- ATP + D-gluconate => ADP + H+ + 6-Phospho-D-gluconate in the cytosol. gluconokinase (EC 2.7.1.12), encoded by OGAPODRAFT_93227. NOTES: PAS_chr1-4_0669
- 2-Methylcitrate => H2O + (Z)-But-2-ene-1,2,3-tricarboxylate in the mitochondrion. 2-methylcitrate dehydratase (EC 4.2.1.79), no gene assigned. NOTES: PAS_chr3_0510
- NAD+ + D-Sorbitol 6-phosphate <=> H+ + NADH + D-Fructose 6-phosphate in the cytosol. sorbitol-6-phosphate dehydrogenase (EC 1.1.1.140), encoded by OGAPODRAFT_23093. NOTES: PAS_chr1-1_0490
- D-Mannose 6-phosphate <=> D-Fructose 6-phosphate in the cytosol. mannose-6-phosphate isomerase (EC 5.3.1.8), encoded by OGAPODRAFT_89623. NOTES: PAS_chr3_1115
- L-Lactate + 2 Ferricytochrome c => 2 H+ + 2 Ferrocytochrome C + Pyruvate in the mitochondrion. L-Lactate dehydrogenase, mitochondrial (EC 1.1.2.3), encoded by OGAPODRAFT_96740 or OGAPODRAFT_91005. NOTES: PAS_chr3_0674 or PAS_chr3_1021
- UDP-glucose => H+ + UDP + 1,3-beta-D-Glucan in the cytosol. 1,3-beta-glucan synthase (EC 2.4.1.34), encoded by (OGAPODRAFT_75503 and OGAPODRAFT_85337) or (OGAPODRAFT_93573 and OGAPODRAFT_85337) or (OGAPODRAFT_15687 and OGAPODRAFT_85337) or OGAPODRAFT_15815 or OGAPODRAFT_97023. NOTES: PAS_chr3_0306 or PAS_chr1-3_0225 and PAS_chr3_0602 or PAS_chr2-1_0263 and PAS_chr3_0602 or PAS_chr2-1_0661 and PAS_chr3_0602 or PAS_chr1-3_0226 or PAS_chr3_0184
- UDP-glucose => H+ + UDP + Glycogen in the cytosol. glycogen synthase (UDPGlc) (EC 2.4.1.11), encoded by OGAPODRAFT_17433 or OGAPODRAFT_101503. NOTES: PAS_chr4_0847 or PAS_chr3_0781
- H2O + Glycogen => D-Glucose in the cytosol. glucan 1,4-alpha-glucosidase (EC 3.2.1.33), encoded by OGAPODRAFT_98329 or OGAPODRAFT_88763. NOTES: PAS_chr4_0579 or PAS_chr2-2_0437
- ATP + D-Mannose => ADP + H+ + D-Mannose 6-phosphate in the cytosol. hexokinase (D-mannose:ATP) (EC 2.7.1.1), encoded by OGAPODRAFT_99403 or OGAPODRAFT_75844 or OGAPODRAFT_51058. NOTES: PAS_chr3_1192 or PAS_chr4_0624 or PAS_chr1-4_0447 or PAS_chr1-4_0561
- D-Mannose 1-phosphate <=> D-Mannose 6-phosphate in the cytosol. phosphomannomutase (EC 5.4.2.8), encoded by OGAPODRAFT_90468. NOTES: PAS_chr2-2_0053
- ATP + D-Fructose => ADP + H+ + D-Fructose 6-phosphate in the cytosol. hexokinase (D-fructose:ATP) (EC 2.7.1.1), encoded by OGAPODRAFT_99403 or OGAPODRAFT_75844 or OGAPODRAFT_51058. NOTES: PAS_chr3_1192 or PAS_chr4_0624 or PAS_chr1-4_0447 or PAS_chr1-4_0561
- alpha-D-Glucose 1-phosphate <=> alpha-D-Glucose 6-phosphate in the cytosol. phosphoglucomutase (EC 5.4.2.2), encoded by OGAPODRAFT_102034 or OGAPODRAFT_75847. NOTES: PAS_chr1-4_0264 or PAS_chr2-1_0771
- UDP-glucose + alpha-D-Glucose 6-phosphate => H+ + UDP + alpha,alpha'-Trehalose 6-phosphate in the cytosol. alpha,alpha-trehalose-phosphate synthase (UDP-forming) (EC 2.4.1.15), encoded by OGAPODRAFT_16607 and OGAPODRAFT_15790 and OGAPODRAFT_16492. NOTES: PAS_c131_0017 and PAS_chr1-3_0054 and PAS_chr2-1_0739
- H2O + alpha,alpha'-Trehalose 6-phosphate => Phosphate + Trehalose in the cytosol. trehalose-phosphatase (EC 3.1.3.12), encoded by OGAPODRAFT_16607 and OGAPODRAFT_15790 and OGAPODRAFT_16492. NOTES: PAS_c131_0017 and PAS_chr1-3_0054 and PAS_chr2-1_0739
- H2O + Trehalose => 2 D-Glucose in the cytosol. alpha,alpha-trehalase (EC 3.2.1.28), encoded by OGAPODRAFT_82307. NOTES: PAS_chr4_0816
- Oxygen + 2-Oxoglutarate + Taurine => H+ + CO2 + Aminoacetaldehyde + Succinate + Sulfite in the cytosol. Taurine dioxygenase (EC 1.14.11.17), encoded by OGAPODRAFT_94540. NOTES: PAS_chr2-1_0014
- ATP + D-Xylulose => ADP + H+ + D-Xylulose 5-phosphate in the cytosol. xylulokinase (EC 2.7.1.17), encoded by OGAPODRAFT_15514. NOTES: PAS_chr1-1_0280
- 2 Ferricytochrome c [mitochondrion] + D-Lactate [cytosol] => 2 H+ [cytosol] + Pyruvate [cytosol] + 2 Ferrocytochrome C [mitochondrion]. D-lactate dehydrogenase, cytosolic/mitochondrial (EC 1.1.2.3), encoded by OGAPODRAFT_17558 or OGAPODRAFT_83364 or OGAPODRAFT_83364 or OGAPODRAFT_91005 or OGAPODRAFT_96740. NOTES: PAS_chr4_0272 or PAS_chr4_0018 or PAS_chr4_0018 or PAS_chr3_1021 or PAS_chr3_0674
- H2O + D-Ribulose 5-phosphate => Phosphate + D-ribulose in the cytosol. Ribulose 5-phosphatase (EC 3.1.3.23), no gene assigned.
- 1,4-alpha-D-Glucosyl (= Amylose) => H2O + Glycogen in the cytosol. 1,4-alpha-glucan branching enzyme (EC 2.4.1.18), encoded by OGAPODRAFT_94107. NOTES: OGAPODRAFT_94107
- ATP + b-D-Allose => ADP + D-Allose-6-phosphate in the cytosol. Allose kinase (EC 2.7.1.55), no gene assigned.
- Glycerol + NAD+ <=> H+ + NADH + D-Glyceraldehyde in the cytosol. alcohol dehydrogenase (glycerol) (EC 1.1.1.21), no gene assigned.
- H2O + Glycerol 3-phosphate => Phosphate + Glycerol in the cytosol. glycerol-3-phosphatase (EC 3.1.3.21), encoded by OGAPODRAFT_91928. NOTES: PAS_chr2-1_0016
- ATP + Glycerol => ADP + H+ + Glycerol 3-phosphate in the cytosol. glycerol kinase (EC 2.7.1.30), encoded by OGAPODRAFT_16528. NOTES: fgenesh1_kg.4_#_148_#_isotig02835

Genes: OGAPODRAFT_23093, OGAPODRAFT_50694, OGAPODRAFT_16764, OGAPODRAFT_16034, OGAPODRAFT_15722, OGAPODRAFT_16992, OGAPODRAFT_99052, OGAPODRAFT_15039, OGAPODRAFT_15046, OGAPODRAFT_98329, OGAPODRAFT_91928, OGAPODRAFT_92047, OGAPODRAFT_99184, OGAPODRAFT_93227, OGAPODRAFT_96740, OGAPODRAFT_91005, OGAPODRAFT_75503, OGAPODRAFT_85337, OGAPODRAFT_93573, OGAPODRAFT_15687, OGAPODRAFT_15815, OGAPODRAFT_97023, OGAPODRAFT_88763, OGAPODRAFT_17433, OGAPODRAFT_101503, OGAPODRAFT_16528, OGAPODRAFT_99403, OGAPODRAFT_75844, OGAPODRAFT_51058, OGAPODRAFT_89623, OGAPODRAFT_102034, OGAPODRAFT_75847, OGAPODRAFT_90468, OGAPODRAFT_94540, OGAPODRAFT_16607, OGAPODRAFT_15790, OGAPODRAFT_16492, OGAPODRAFT_82307, OGAPODRAFT_15514, OGAPODRAFT_17558, OGAPODRAFT_83364, OGAPODRAFT_94107

Subsystem: Alternate Carbon Metabolism